One subsystem of 28137.14 (emmamglass/PATHGENN), a genome-scale metabolic model of Prevotella veroralis: 31 reactions.
The model file names no subsystems; reactions are grouped by the subsystem or pathway that their identifiers have in BiGG, VMH, KEGG or MetaCyc, so a group may be only a fragment of its pathway.

reaction | equation | compartment | EC | gene rule | PMID
calcium (Ca+2) transport via diffusion (extracellular to periplasm) | Ca2+ [extracellular] => Ca2+ [cytosol] | several | - | - | -
tryptophan uptake | L-Tryptophan [extracellular] => L-Tryptophan [cytosol] | several | - | - | -
Trans-Rxnbwi-115362.Ce.Maizeexp.Val_Val | L-Valine [extracellular] => L-Valine [cytosol] | several | - | - | -
Folate Transport (Plasma Membrane) | Folate [extracellular] => Folate [cytosol] | several | - | - | -
L-tyrosine transport via diffusion (extracellular to periplasm) | L-Tyrosine [extracellular] => L-Tyrosine [cytosol] | several | - | - | -
L-cysteine transport via diffusion (extracellular to periplasm) | L-Cysteine [extracellular] => L-Cysteine [cytosol] | several | - | - | -
Trans-Rxnbwi-115362.Ce.Maizeexp.Lys_Lys | L-Lysine [extracellular] => L-Lysine [cytosol] | several | - | - | -
TRANS-RXN0-240.cp | BIOT [extracellular] => BIOT [cytosol] | several | - | - | -
magnesium transport in/out via permease (no H+) | Mg [extracellular] => Mg [cytosol] | several | 1.A.35.-.- | - | -
Vitamin B6 Transport (Plasma Membrane) | Pyridoxol [extracellular] => Pyridoxol [cytosol] | several | - | - | -
L-histidine transport via diffusion (extracellular to periplasm) | L-Histidine [extracellular] => L-Histidine [cytosol] | several | - | - | -
Potassium uptake | K+ [extracellular] => K+ [cytosol] | several | 1.A.1.-.- | - | -
Riboflavin permease | Riboflavin [extracellular] => Riboflavin [cytosol] | several | - | - | -
Nicotinamide Transport | Nicotinamide [extracellular] => Nicotinamide [cytosol] | several | - | - | -
manganese transport in via permease (no H+) | Mn2+ [extracellular] => Mn2+ [cytosol] | several | - | - | -
phosphate transport via diffusion (extracellular to periplasm) | Phosphate [extracellular] => Phosphate [cytosol] | several | - | - | -
L-methionine transport via diffusion (extracellular to periplasm) | L-Methionine [extracellular] => L-Methionine [cytosol] | several | - | - | -
- | L-Glutamate [extracellular] + L-Proline [extracellular] => L-Glutamate [cytosol] + L-Proline [cytosol] | several | - | - | -
cobalt (Co+2) transport via diffusion (extracellular to periplasm) | Co2+ [extracellular] => Co2+ [cytosol] | several | - | - | -
chloride (Cl-1) transport via diffusion (extracellular to periplasm) | Cl- [extracellular] => Cl- [cytosol] | several | - | - | -
L-leucine transport via diffusion (extracellular to periplasm) | L-Leucine [extracellular] => L-Leucine [cytosol] | several | - | - | -
L-arginine transport via diffusion | L-Arginine [extracellular] => L-Arginine [cytosol] | several | - | - | -
L-isoleucine transport via diffusion (extracellular to periplasm) | L-Isoleucine [extracellular] => L-Isoleucine [cytosol] | several | - | - | -
glucose transport via diffusion (extracellular to periplasm) | D-Glucose [extracellular] => D-Glucose [cytosol] | several | - | - | -
L-phenylalanine transport via diffusion (extracellular to periplasm) | L-Phenylalanine [extracellular] => L-Phenylalanine [cytosol] | several | - | - | -
L-serine via sodium symport (periplasm) | L-Serine [extracellular] + Na+ [extracellular] => L-Serine [cytosol] + Na+ [cytosol] | several | - | - | -
L-glutamine transport via diffusion (extracellular to periplasm) | L-Glutamine [extracellular] => L-Glutamine [cytosol] | several | - | - | -
L-threonine transport via diffusion (extracellular to periplasm) | L-Threonine [extracellular] => L-Threonine [cytosol] | several | - | - | -
Trans-Rxnbwi-115362.Ce.Maizeexp.Asn_Asn | L-Asparagine [extracellular] => L-Asparagine [cytosol] | several | - | - | -
Trans-Rxnbwi-115362.Ce.Maizeexp.Gly_Gly | Glycine [extracellular] => Glycine [cytosol] | several | - | - | -
aspartate-glutamate peroxisomal shuttle | L-Glutamate [extracellular] + L-Aspartate [extracellular] => L-Glutamate [cytosol] + L-Aspartate [cytosol] | several | - | - | -

Subsystem: Transport